Histidine metabolism in Firmicutes bacterium CAG:227 (metagenomic species pangenome msp_0163)
Subsystem of Gut microbiome atlas model msp_0163, a genome-scale metabolic model of Firmicutes bacterium CAG:227 (metagenomic species pangenome msp_0163). It holds 14 reactions.
The model file names no subsystems; reactions are grouped by the subsystem or pathway that their identifiers have in BiGG, VMH, KEGG or MetaCyc, so a group may be only a fragment of its pathway.

reaction | equation | compartment | EC | gene rule | PMID
1-(5-Phospho-D-ribosyl)-ATP:pyrophosphate phosphoribosyl-transferase | ATP + PRPP → PPi + Phosphoribosyl-ATP | cytosol | 2.4.2.17 | - | -
Phosphoribosyl-ATP pyrophosphohydrolase | H2O + Phosphoribosyl-ATP → PPi + Phosphoribosyl-AMP | cytosol | 3.6.1.31 | - | -
1-(5-phospho-D-ribosyl)-AMP 1,6-hydrolase | H2O + Phosphoribosyl-AMP ⇌ phosphoribosylformiminoaicar-phosphate | cytosol | 3.5.4.19 | - | -
N-(5'-Phospho-D-ribosylformimino)-5-amino-1- | phosphoribosylformiminoaicar-phosphate ⇌ phosphoribulosylformimino-AICAR-phosphate | cytosol | 5.3.1.16 | - | -
Imidazole-glycerol-3-phosphate synthase | L-Glutamine + phosphoribulosylformimino-AICAR-phosphate → L-Glutamate + H+ + D-erythro-imidazol-glycerol-phosphate + AICAR | cytosol | 2.4.2.-, 4.1.3.-, 4.3.2.10 | - | -
N-Formimino-L-glutamate formiminohydrolase | L-Glutamate + Formamide → H2O + N-Formimino-L-glutamate | cytosol | 3.5.3.8 | - | -
5-Formiminotetrahydrofolate:L-glutamate N-formiminotransferase | L-Glutamate + 5-Formiminotetrahydrofolate ⇌ Tetrahydrofolate + N-Formimino-L-glutamate | cytosol | 2.1.2.5 | - | -
5-Amino-2-oxopentanoate:2-oxoglutarate aminotransferase | 2-Oxoglutarate + L-histidinol-phosphate ⇌ L-Glutamate + imidazole acetol-phosphate | cytosol | 2.6.1.9 | - | -
D-erythro-1-(Imidazol-4-yl)glycerol 3-phosphate hydro-lyase | D-erythro-imidazol-glycerol-phosphate → H2O + imidazole acetol-phosphate | cytosol | 4.2.1.19 | - | -
L-Histidine ammonia-lyase | L-Histidine ⇌ NH3 + Urocanate | cytosol | 4.3.1.3 | - | -
4-imidazolone-5-propanoate amidohydrolase | H2O + 4-Imidazolone-5-propanoate → N-Formimino-L-glutamate | cytosol | 3.5.2.7 | - | -
4,5-Dihydro-4-oxo-5-imidazolepropanoate hydro-lyase | 4-Imidazolone-5-propanoate → H2O + Urocanate | cytosol | 4.2.1.49 | - | -
L-Histidinol-phosphate phosphohydrolase | H2O + L-histidinol-phosphate → Phosphate + H+ + L-Histidinol | cytosol | 3.1.3.15 | - | -
Imidazole acetaldehyde:NAD+ oxidoreductase | H2O + NAD + Imidazole acetaldehyde → NADH + 2 H+ + 4-Imidazoleacetate | cytosol | 1.2.1.3 | - | -